One subsystem of Model Exported from COBRA Toolbox (pwendering/COMMIT), a genome-scale metabolic model of an organism or community that the file does not name: 309 reactions and 313 genes (part 2 of 2).
The model file names no subsystems; reactions are grouped by the subsystem or pathway that their identifiers have in BiGG, VMH, KEGG or MetaCyc, so a group may be only a fragment of its pathway.

128. MNXR102521_e
   H2O [cytosol] + ATP [cytosol] + Phosphatidylglycerol (dioctadecanoyl, n-C18:0) [cytosol] => H+ [cytosol] + ADP [cytosol] + Phosphate [cytosol] + Phosphatidylglycerol (dioctadecanoyl, n-C18:0) [extracellular space]
   Genes: Soil768D1|Soil768D1.peg.4246

129. MNXR102524_e
   Phosphatidylglycerol (dioctadec-11-enoyl, n-C18:1) [cytosol] + H2O [cytosol] + ATP [cytosol] => H+ [cytosol] + ADP [cytosol] + Phosphate [cytosol] + Phosphatidylglycerol (dioctadec-11-enoyl, n-C18:1) [extracellular space]
   Genes: Soil768D1|Soil768D1.peg.1014 or Soil768D1|Soil768D1.peg.1773 or Soil768D1|Soil768D1.peg.2618 or Soil768D1|Soil768D1.peg.3151

130. MNXR102551_e
   H2O [cytosol] + ATP [cytosol] + Phosphatidylglycerophosphate (ditetradecanoyl, n-C14:0) [cytosol] => H+ [cytosol] + ADP [cytosol] + Phosphate [cytosol] + Phosphatidylglycerophosphate (ditetradecanoyl, n-C14:0) [extracellular space]
   Genes: Soil768D1|Soil768D1.peg.1789 or Soil768D1|Soil768D1.peg.4145

131. MNXR102552_e
   H2O [cytosol] + ATP [cytosol] + Phosphatidylglycerophosphate (ditetradec-7-enoyl, n-C14:1) [cytosol] => H+ [cytosol] + ADP [cytosol] + Phosphate [cytosol] + Phosphatidylglycerophosphate (ditetradec-7-enoyl, n-C14:1) [extracellular space]
   Genes: Soil768D1|Soil768D1.peg.1789 or Soil768D1|Soil768D1.peg.4145

132. MNXR102553_e
   H2O [cytosol] + ATP [cytosol] + Phosphatidylglycerophosphate (dihexadecanoyl, n-C16:0) [cytosol] => H+ [cytosol] + ADP [cytosol] + Phosphate [cytosol] + Phosphatidylglycerophosphate (dihexadecanoyl, n-C16:0) [extracellular space]
   Genes: Soil768D1|Soil768D1.peg.1789 or Soil768D1|Soil768D1.peg.4145

133. MNXR102554_e
   H2O [cytosol] + ATP [cytosol] + Phosphatidylglycerophosphate (dihexadec-9-enoyl, n-C16:1) [cytosol] => H+ [cytosol] + ADP [cytosol] + Phosphate [cytosol] + Phosphatidylglycerophosphate (dihexadec-9-enoyl, n-C16:1) [extracellular space]
   Genes: Soil768D1|Soil768D1.peg.1789 or Soil768D1|Soil768D1.peg.4145

134. MNXR102555_e
   H2O [cytosol] + ATP [cytosol] + Phosphatidylglycerophosphate (dioctadecanoyl, n-C18:0) [cytosol] => H+ [cytosol] + ADP [cytosol] + Phosphate [cytosol] + Phosphatidylglycerophosphate (dioctadecanoyl, n-C18:0) [extracellular space]

135. MNXR102558_e
   H2O [cytosol] + ATP [cytosol] + Phosphatidylglycerophosphate (dioctadec-11-enoyl, n-C18:1) [cytosol] => H+ [cytosol] + ADP [cytosol] + Phosphate [cytosol] + Phosphatidylglycerophosphate (dioctadec-11-enoyl, n-C18:1) [extracellular space]

136. MNXR102870_e
   H2O [cytosol] + ATP [cytosol] + Phosphate [extracellular space] => H+ [cytosol] + ADP [cytosol] + 2 Phosphate [cytosol]
   Genes: Soil768D1|Soil768D1.peg.2088

137. MNXR102872_e
   H+ [extracellular space] + Phosphate [extracellular space] <=> H+ [cytosol] + Phosphate [cytosol]

138. MNXR102874_e
   3 Sodium [extracellular space] + Phosphate [extracellular space] => 3 Sodium [cytosol] + Phosphate [cytosol]

139. MNXR104466_e
   H+ [extracellular space] + Sulfate [extracellular space] => H+ [cytosol] + Sulfate [cytosol]
   Genes: Soil768D1|Soil768D1.peg.3892 or (Soil768D1|Soil768D1.peg.2943 and Soil768D1|Soil768D1.peg.3891 and Soil768D1|Soil768D1.peg.3892) or (Soil768D1|Soil768D1.peg.3891 and Soil768D1|Soil768D1.peg.3892 and Soil768D1|Soil768D1.peg.3995) or (Soil768D1|Soil768D1.peg.4215 and Soil768D1|Soil768D1.peg.4216 and Soil768D1|Soil768D1.peg.4217 and Soil768D1|Soil768D1.peg.4218)

140. MNXR104467_e
   2 Sodium [extracellular space] + Sulfate [extracellular space] => 2 Sodium [cytosol] + Sulfate [cytosol]
   Genes: Soil768D1|Soil768D1.peg.3859

141. MNXR138845_e
   Sulfur [extracellular space] <=> Sulfur [cytosol]
   Genes: Soil768D1|Soil768D1.peg.2107

142. MNXR104655_e
   H2O [cytosol] + ATP [cytosol] + Sulfate [extracellular space] => H+ [cytosol] + Sulfate [cytosol] + ADP [cytosol] + Phosphate [cytosol]
   Genes: Soil768D1|Soil768D1.peg.4460 or Soil768D1|Soil768D1.peg.674

143. MNXR104964_e
   H2O [cytosol] + ATP [cytosol] + Thiosulfate [extracellular space] => H+ [cytosol] + Thiosulfate [cytosol] + ADP [cytosol] + Phosphate [cytosol]
   Genes: Soil768D1|Soil768D1.peg.2232 or Soil768D1|Soil768D1.peg.4184

144. MNXR105016_e
   Undecaprenyl-diphospho-N-acetylmuramoyl-(N-acetylglucosamine)-L-ala-D-glu-meso-2,6-diaminopimeloyl-D-ala-D-ala [cytosol] <=> Undecaprenyl-diphospho-N-acetylmuramoyl-(N-acetylglucosamine)-L-ala-D-glu-meso-2,6-diaminopimeloyl-D-ala-D-ala [extracellular space]
   Genes: Soil768D1|Soil768D1.peg.237

145. MNXR105187_e
   H2O [cytosol] + ATP [cytosol] + L-Valine [extracellular space] => H+ [cytosol] + L-Valine [cytosol] + ADP [cytosol] + Phosphate [cytosol]
   Genes: Soil768D1|Soil768D1.peg.1329 or Soil768D1|Soil768D1.peg.2592 or Soil768D1|Soil768D1.peg.5411

146. MNXR105188_e
   H+ [extracellular space] + L-Valine [extracellular space] <=> H+ [cytosol] + L-Valine [cytosol]
   Genes: Soil768D1|Soil768D1.peg.2477

147. MNXR100753_c
   2 H+ [cytosol] + H2 [cytosol] + Ubiquinone-8 [cytosol] => Ubiquinol-8 [cytosol] + 2 H+ [extracellular space]
   Genes: Soil768D1|Soil768D1.peg.827

148. MNXR136581_c
   H+ [cytosol] + Diphosphate [cytosol] => H+ [extracellular space] + PPi [extracellular space]
   Genes: Soil768D1|Soil768D1.peg.1860

149. MNXR96495_c
   H2O [cytosol] + ATP [cytosol] + Cd2 plus [cytosol] => H+ [cytosol] + ADP [cytosol] + Phosphate [cytosol] + Cd2 plus [extracellular space]
   Genes: Soil768D1|Soil768D1.peg.5726 or Soil768D1|Soil768D1.peg.1517

150. MNXR136158_c
   4 H+ [cytosol] + 0.5 O2 [cytosol] + mql7 [cytosol] => Menaquinone 7 C46H64O2 [cytosol] + H2O [cytosol] + 4 H+ [extracellular space]
   Genes: Soil768D1|Soil768D1.peg.1049

151. MNXR96136_c
   ADP [cytosol] + Phosphate [cytosol] + 4 H+ [extracellular space] <=> 3 H+ [cytosol] + H2O [cytosol] + ATP [cytosol]
   Genes: Soil768D1|Soil768D1.peg.4296 or Soil768D1|Soil768D1.peg.2689 or Soil768D1|Soil768D1.peg.1277 or Soil768D1|Soil768D1.peg.3669

152. export_MNXM10881
   carbon monoxide [cytosol] => MNXM10881 [extracellular space]

153. export_MNXM11
   Diphosphate [cytosol] => PPi [extracellular space]

154. export_MNXM132
   Dimethylallyl diphosphate [cytosol] => MNXM132 [extracellular space]

155. export_MNXM13
   CO2 [cytosol] => CO2 [extracellular space]

156. export_MNXM1499
   Propanoyl phosphate [cytosol] => MNXM1499 [extracellular space]

157. export_MNXM15
   Ammonium [cytosol] => Ammonium [extracellular space]

158. export_MNXM1617
   1-Pyrroline-5-carboxylate [cytosol] => MNXM1617 [extracellular space]

159. export_MNXM163139
   2,3-Dihydrodipicolinate [cytosol] => MNXM163139 [extracellular space]

160. export_MNXM1984
   Dehydroglycine [cytosol] => MNXM1984 [extracellular space]

161. export_MNXM1
   H+ [cytosol] => H+ [extracellular space]

162. export_MNXM244
   Malonate semialdehyde [cytosol] => MNXM244 [extracellular space]

163. export_MNXM254
   cyanide [cytosol] => MNXM254 [extracellular space]

164. export_MNXM255
   methylamine [cytosol] => MNXM255 [extracellular space]

165. export_MNXM26
   Acetate [cytosol] => MNXM26 [extracellular space]

166. export_MNXM280
   Acetyl phosphate [cytosol] => MNXM280 [extracellular space]

167. export_MNXM301
   (S)-1-pyrroline-5-carboxylate [cytosol] => MNXM301 [extracellular space]

168. export_MNXM310
   Methylglyoxal [cytosol] => MNXM310 [extracellular space]

169. export_MNXM311
   Pyridoxal [cytosol] => MNXM311 [extracellular space]

170. export_MNXM322
   thiamine [cytosol] => MNXM322 [extracellular space]

171. export_MNXM3329
   oxamate [cytosol] => MNXM3329 [extracellular space]

172. export_MNXM356
   Propionate [cytosol] => MNXM356 [extracellular space]

173. export_MNXM379
   O-Phospho-L-serine [cytosol] => MNXM379 [extracellular space]

174. export_MNXM40472
   autoinducer 2 [cytosol] => MNXM40472 [extracellular space]

175. export_MNXM458
   Butyrate [cytosol] => MNXM458 [extracellular space]

176. export_MNXM477
   malonate [cytosol] => MNXM477 [extracellular space]

177. export_MNXM493
   3 Aminopropanal [cytosol] => MNXM493 [extracellular space]

178. export_MNXM4
   O2 [cytosol] => O2 [extracellular space]

179. export_MNXM5010
   5-aminopentanal [cytosol] => MNXM5010 [extracellular space]

180. export_MNXM56
   Formaldehyde [cytosol] => MNXM56 [extracellular space]

181. export_MNXM652
   Methanethiol CH4S [cytosol] => MNXM652 [extracellular space]

182. export_MNXM73
   Phosphoenolpyruvate [cytosol] => MNXM73 [extracellular space]

183. export_MNXM770
   2 5 Dioxopentanoate [cytosol] => MNXM770 [extracellular space]

184. export_MNXM790
   4-Amino-2-methyl-5-phosphomethylpyrimidine [cytosol] => MNXM790 [extracellular space]

185. export_MNXM89612
   Glycerol [cytosol] => Glycerol [extracellular space]

186. export_MNXM962
   4-Methyl-5-(2-hydroxyethyl)-thiazole [cytosol] => MNXM962 [extracellular space]

187. export_MNXM9
   Phosphate [cytosol] => Phosphate [extracellular space]

188. MNXR94994_e
   H+ [extracellular space] + 4-Aminobutanoate [extracellular space] => H+ [cytosol] + 4-Aminobutanoate [cytosol]
   Genes: Soil768D1|Soil768D1.peg.2009 or Soil768D1|Soil768D1.peg.2160 or Soil768D1|Soil768D1.peg.2692 or Soil768D1|Soil768D1.peg.2785 or Soil768D1|Soil768D1.peg.3786 or Soil768D1|Soil768D1.peg.4360 or Soil768D1|Soil768D1.peg.686

189. MNXR100276_e
   4-Aminobutanoate [cytosol] + L-Glutamate [extracellular space] <=> L-Glutamate [cytosol] + 4-Aminobutanoate [extracellular space]
   Genes: Soil768D1|Soil768D1.peg.784

190. MNXR100300_e
   H+ [extracellular space] + L-Glutamate [extracellular space] <=> H+ [cytosol] + L-Glutamate [cytosol]

191. export_MNXM89557
   L-Glutamate [cytosol] => L-Glutamate [extracellular space]

192. MNXR100299_e
   H2O [cytosol] + ATP [cytosol] + L-Glutamate [extracellular space] => H+ [cytosol] + ADP [cytosol] + L-Glutamate [cytosol] + Phosphate [cytosol]
   Genes: Soil768D1|Soil768D1.peg.1025 or Soil768D1|Soil768D1.peg.3179 or Soil768D1|Soil768D1.peg.4855

193. MNXR100285_e
   Sodium [extracellular space] + L-Glutamate [extracellular space] => Sodium [cytosol] + L-Glutamate [cytosol]
   Genes: Soil768D1|Soil768D1.peg.5225

194. MNXR95212_e
   Acetaldehyde [extracellular space] <=> Acetaldehyde [cytosol]
   Genes: Soil768D1|Soil768D1.peg.3858

195. export_MNXM75
   Acetaldehyde [cytosol] => Acetaldehyde [extracellular space]

196. MNXR95424_e
   H2O [cytosol] + ATP [cytosol] + R Acetoin C4H8O2 [extracellular space] => H+ [cytosol] + R Acetoin C4H8O2 [cytosol] + ADP [cytosol] + Phosphate [cytosol]
   Genes: Soil768D1|Soil768D1.peg.5666

197. MNXR95425_e
   H2O [cytosol] + ATP [cytosol] + R Acetoin C4H8O2 [cytosol] => H+ [cytosol] + ADP [cytosol] + Phosphate [cytosol] + R Acetoin C4H8O2 [extracellular space]
   Genes: Soil768D1|Soil768D1.peg.1536 or Soil768D1|Soil768D1.peg.1690

198. MNXR95446_e
   H+ [extracellular space] + Adenine [extracellular space] <=> H+ [cytosol] + Adenine [cytosol]
   Genes: Soil768D1|Soil768D1.peg.3959

199. export_MNXM168
   Adenine [cytosol] => Adenine [extracellular space]

200. MNXR95703_e
   H2O [cytosol] + ATP [cytosol] + L-Alanine [extracellular space] => H+ [cytosol] + L-Alanine [cytosol] + ADP [cytosol] + Phosphate [cytosol]
   Genes: Soil768D1|Soil768D1.peg.2085 or Soil768D1|Soil768D1.peg.3272

201. MNXR95692_c
   Sodium [extracellular space] + L-Alanine [extracellular space] <=> Sodium [cytosol] + L-Alanine [cytosol]
   Genes: Soil768D1|Soil768D1.peg.3316

202. export_MNXM32
   L-Alanine [cytosol] => L-Alanine [extracellular space]

203. MNXR95704_e
   H+ [extracellular space] + L-Alanine [extracellular space] => H+ [cytosol] + L-Alanine [cytosol]
   Genes: Soil768D1|Soil768D1.peg.3589

204. MNXR126447_e
   H2O [cytosol] + ATP [cytosol] + L-Arabinose [extracellular space] => H+ [cytosol] + L-Arabinose [cytosol] + ADP [cytosol] + Phosphate [cytosol]
   Genes: Soil768D1|Soil768D1.peg.3247

205. MNXR126356_e
   H+ [extracellular space] + L-Arabinose [extracellular space] <=> H+ [cytosol] + L-Arabinose [cytosol]
   Genes: Soil768D1|Soil768D1.peg.66 and Soil768D1|Soil768D1.peg.67

206. MNXR126355_e
   L-Arabinose [cytosol] + H+ [extracellular space] => H+ [cytosol] + L-Arabinose [extracellular space]
   Genes: Soil768D1|Soil768D1.peg.3208 or (Soil768D1|Soil768D1.peg.935 and Soil768D1|Soil768D1.peg.936 and Soil768D1|Soil768D1.peg.937)

207. MNXR96074_e
   H+ [extracellular space] + Arsenate [extracellular space] <=> H+ [cytosol] + Arsenate [cytosol]
   Genes: Soil768D1|Soil768D1.peg.4111

208. MNXR96076_c
   Arsenate [cytosol] => Arsenate [extracellular space]
   Genes: Soil768D1|Soil768D1.peg.2602 or Soil768D1|Soil768D1.peg.1129

209. MNXR96227_e
   H2O [cytosol] + ATP [cytosol] + Bicarbonate [extracellular space] => H+ [cytosol] + Bicarbonate [cytosol] + ADP [cytosol] + Phosphate [cytosol]
   Genes: Soil768D1|Soil768D1.peg.1275 or Soil768D1|Soil768D1.peg.4364

210. export_MNXM60
   Bicarbonate [cytosol] => Bicarbonate [extracellular space]

211. MNXR96586_e
   Phosphoenolpyruvate [cytosol] + Cellobiose [extracellular space] => Pyruvate [cytosol] + 6pgg c [cytosol]
   Genes: Soil768D1|Soil768D1.peg.1205 or (Soil768D1|Soil768D1.peg.5388 and Soil768D1|Soil768D1.peg.5389 and Soil768D1|Soil768D1.peg.5390 and Soil768D1|Soil768D1.peg.5391)

212. MNXR96760_e
   Cellobiose [extracellular space] => Cellobiose [cytosol]
   Genes: Soil768D1|Soil768D1.peg.3479

213. export_MNXM1142
   Cellobiose [cytosol] => Cellobiose [extracellular space]

214. MNXR96796_e
   H+ [cytosol] + 2 Chloride [extracellular space] => 2 Chloride [cytosol] + H+ [extracellular space]
   Genes: Soil768D1|Soil768D1.peg.1505

215. MNXR96797_c
   Chloride [cytosol] <=> Chloride [extracellular space]
   Genes: Soil768D1|Soil768D1.peg.3476

216. MNXR96908_e
   Gamma-butyrobetaine [cytosol] + L-Carnitine [extracellular space] => L-Carnitine [cytosol] + Gamma-butyrobetaine [extracellular space]
   Genes: Soil768D1|Soil768D1.peg.2140 or Soil768D1|Soil768D1.peg.2141

217. MNXR100052_e
   H2O [cytosol] + ATP [cytosol] + Gamma-butyrobetaine [extracellular space] => H+ [cytosol] + Gamma-butyrobetaine [cytosol] + ADP [cytosol] + Phosphate [cytosol]
   Genes: (Soil768D1|Soil768D1.peg.5184 and Soil768D1|Soil768D1.peg.5185) or (Soil768D1|Soil768D1.peg.5184 and Soil768D1|Soil768D1.peg.5452)

218. MNXR96912_e
   H2O [cytosol] + ATP [cytosol] + Chromate [extracellular space] => H+ [cytosol] + Chromate [cytosol] + ADP [cytosol] + Phosphate [cytosol]
   Genes: Soil768D1|Soil768D1.peg.1917

219. MNXR96913_e
   Chromate [cytosol] + H+ [extracellular space] => H+ [cytosol] + Chromate [extracellular space]
   Genes: Soil768D1|Soil768D1.peg.2955 or Soil768D1|Soil768D1.peg.4492

220. MNXR96929_e
   H+ [extracellular space] + Cytosine [extracellular space] => H+ [cytosol] + Cytosine [cytosol]
   Genes: Soil768D1|Soil768D1.peg.2156 or Soil768D1|Soil768D1.peg.2189 or Soil768D1|Soil768D1.peg.3039 or Soil768D1|Soil768D1.peg.3399 or Soil768D1|Soil768D1.peg.38 or Soil768D1|Soil768D1.peg.43 or Soil768D1|Soil768D1.peg.648

221. export_MNXM761
   Cytosine [cytosol] => Cytosine [extracellular space]

222. MNXR96951_e
   Cu2+ [extracellular space] => Cu2+ [cytosol]

223. MNXR96950_e
   H2O [cytosol] + ATP [cytosol] + Cu2+ [cytosol] => H+ [cytosol] + ADP [cytosol] + Phosphate [cytosol] + Cu2+ [extracellular space]
   Genes: Soil768D1|Soil768D1.peg.4486

224. MNXR96952_c
   H2O [cytosol] + ATP [cytosol] + Cu2+ [extracellular space] => H+ [cytosol] + Cu2+ [cytosol] + ADP [cytosol] + Phosphate [cytosol]
   Genes: Soil768D1|Soil768D1.peg.645 or Soil768D1|Soil768D1.peg.5447

225. MNXR97026_e
   H2O [cytosol] + ATP [cytosol] + L-Cysteine [cytosol] => H+ [cytosol] + ADP [cytosol] + Phosphate [cytosol] + L-Cysteine [extracellular space]
   Genes: Soil768D1|Soil768D1.peg.1549

226. MNXR97025_e
   H2O [cytosol] + ATP [cytosol] + L-Cysteine [extracellular space] => H+ [cytosol] + L-Cysteine [cytosol] + ADP [cytosol] + Phosphate [cytosol]

227. MNXR97029_e
   L-Cysteine [cytosol] => L-Cysteine [extracellular space]
   Genes: Soil768D1|Soil768D1.peg.3773 and Soil768D1|Soil768D1.peg.3774

228. MNXR97135_e
   H+ [extracellular space] + D-Alanine [extracellular space] => H+ [cytosol] + D-Alanine [cytosol]
   Genes: Soil768D1|Soil768D1.peg.1864

229. export_MNXM156
   D-Alanine [cytosol] => D-Alanine [extracellular space]

230. MNXR95934_e
   H2O [cytosol] + ATP [cytosol] + D Arabinose C5H10O5 [extracellular space] => H+ [cytosol] + D Arabinose C5H10O5 [cytosol] + ADP [cytosol] + Phosphate [cytosol]
   Genes: Soil768D1|Soil768D1.peg.1758 or Soil768D1|Soil768D1.peg.3247

231. MNXR97149_e
   D Arabinose C5H10O5 [cytosol] + H+ [extracellular space] => H+ [cytosol] + D Arabinose C5H10O5 [extracellular space]
   Genes: Soil768D1|Soil768D1.peg.1933

232. MNXR97148_e
   H+ [extracellular space] + D Arabinose C5H10O5 [extracellular space] => H+ [cytosol] + D Arabinose C5H10O5 [cytosol]
   Genes: Soil768D1|Soil768D1.peg.1933

233. export_MNXM544
   D Arabinose C5H10O5 [cytosol] => D Arabinose C5H10O5 [extracellular space]

234. MNXR138253_e
   H2O [cytosol] + ATP [cytosol] + Deoxyribose C5H10O4 [extracellular space] => H+ [cytosol] + Deoxyribose C5H10O4 [cytosol] + ADP [cytosol] + Phosphate [cytosol]
   Genes: Soil768D1|Soil768D1.peg.2787

235. export_MNXM2474
   Deoxyribose C5H10O4 [cytosol] => Deoxyribose C5H10O4 [extracellular space]

236. MNXR97980_e
   Ethanol [extracellular space] <=> Ethanol [cytosol]
   Genes: Soil768D1|Soil768D1.peg.1743 or Soil768D1|Soil768D1.peg.2925

237. export_MNXM303
   Ethanol [cytosol] => Ethanol [extracellular space]

238. MNXR99476_e
   3 H+ [cytosol] + Ubiquinone-8 [cytosol] + Formate [cytosol] => CO2 [cytosol] + Ubiquinol-8 [cytosol] + 2 H+ [extracellular space]
   Genes: Soil768D1|Soil768D1.peg.5361

239. MNXR99478_e
   2 H+ [cytosol] + Ubiquinone-8 [cytosol] + Formate [extracellular space] => Ubiquinol-8 [cytosol] + H+ [extracellular space] + CO2 [extracellular space]
   Genes: Soil768D1|Soil768D1.peg.5361

240. MNXR99479_e
   2 H+ [cytosol] + Ubiquinone-8 [cytosol] + Formate [extracellular space] => CO2 [cytosol] + Ubiquinol-8 [cytosol] + H+ [extracellular space]
   Genes: Soil768D1|Soil768D1.peg.5361

241. MNXR99621_e
   H+ [extracellular space] + Formate [extracellular space] => H+ [cytosol] + Formate [cytosol]
   Genes: Soil768D1|Soil768D1.peg.1853

242. export_MNXM39
   Formate [cytosol] => Formate [extracellular space]

243. MNXR99711_e
   2 H+ [extracellular space] + Fumarate [extracellular space] => 2 H+ [cytosol] + Fumarate [cytosol]
   Genes: Soil768D1|Soil768D1.peg.2438

244. export_MNXM93
   Fumarate [cytosol] => Fumarate [extracellular space]

245. MNXR100023_e
   H2O [cytosol] + ATP [cytosol] + D-Galactose [extracellular space] => H+ [cytosol] + D-Galactose [cytosol] + ADP [cytosol] + Phosphate [cytosol]
   Genes: Soil768D1|Soil768D1.peg.1754

246. export_MNXM390
   D-Galactose [cytosol] => D-Galactose [extracellular space]

247. MNXR100026_e
   H+ [extracellular space] + D-Galactose [extracellular space] => H+ [cytosol] + D-Galactose [cytosol]
   Genes: Soil768D1|Soil768D1.peg.1589 or Soil768D1|Soil768D1.peg.2500 or Soil768D1|Soil768D1.peg.5036

248. MNXR100320_e
   H2O [cytosol] + ATP [cytosol] + Glycerol 3-phosphate [extracellular space] => H+ [cytosol] + Glycerol 3-phosphate [cytosol] + ADP [cytosol] + Phosphate [cytosol]
   Genes: Soil768D1|Soil768D1.peg.3906

249. export_MNXM66
   Glycerol 3-phosphate [cytosol] => Glycerol 3-phosphate [extracellular space]

250. MNXR100334_e
   H+ [extracellular space] + Glycolate [extracellular space] <=> H+ [cytosol] + Glycolate [cytosol]
   Genes: Soil768D1|Soil768D1.peg.1212 or Soil768D1|Soil768D1.peg.1882 or Soil768D1|Soil768D1.peg.1883 or (Soil768D1|Soil768D1.peg.1882 and Soil768D1|Soil768D1.peg.4491)

251. export_MNXM222
   Glycolate [cytosol] => Glycolate [extracellular space]

252. MNXR100368_e
   H+ [extracellular space] + Glycine [extracellular space] => H+ [cytosol] + Glycine [cytosol]

253. export_MNXM29
   Glycine [cytosol] => Glycine [extracellular space]

254. MNXR100447_e
   H2O [cytosol] + ATP [cytosol] + Reduced glutathione [cytosol] => H+ [cytosol] + ADP [cytosol] + Phosphate [cytosol] + Reduced glutathione [extracellular space]

255. MNXR100448_e
   H2O [cytosol] + ATP [cytosol] + Reduced glutathione [extracellular space] => H+ [cytosol] + Reduced glutathione [cytosol] + ADP [cytosol] + Phosphate [cytosol]
   Genes: Soil768D1|Soil768D1.peg.2517

256. MNXR100449_e
   Reduced glutathione [extracellular space] => Reduced glutathione [cytosol]
   Genes: Soil768D1|Soil768D1.peg.1049 or Soil768D1|Soil768D1.peg.1310

257. MNXR100494_e
   Hydrogen sulfide [extracellular space] <=> Hydrogen sulfide [cytosol]
   Genes: Soil768D1|Soil768D1.peg.648 or Soil768D1|Soil768D1.peg.840

258. export_MNXM89582
   Hydrogen sulfide [cytosol] => Hydrogen sulfide [extracellular space]

259. MNXR100786_e
   H+ [extracellular space] + Magnesium [extracellular space] + Isocitrate [extracellular space] => H+ [cytosol] + Magnesium [cytosol] + Isocitrate [cytosol]
   Genes: Soil768D1|Soil768D1.peg.1921

260. MNXR101507_e
   Magnesium [cytosol] <=> Magnesium [extracellular space]
   Genes: Soil768D1|Soil768D1.peg.4092

261. MNXR101505_e
   H2O [cytosol] + ATP [cytosol] + Magnesium [extracellular space] => H+ [cytosol] + Magnesium [cytosol] + ADP [cytosol] + Phosphate [cytosol]
   Genes: Soil768D1|Soil768D1.peg.4176 or Soil768D1|Soil768D1.peg.72

262. MNXR101024_e
   H2O [cytosol] + ATP [cytosol] + Lactose [extracellular space] => H+ [cytosol] + Lactose [cytosol] + ADP [cytosol] + Phosphate [cytosol]
   Genes: Soil768D1|Soil768D1.peg.4630 and Soil768D1|Soil768D1.peg.4631 and Soil768D1|Soil768D1.peg.4632

263. MNXR101026_e
   Lactose [cytosol] + H+ [extracellular space] => H+ [cytosol] + Lactose [extracellular space]

264. MNXR101277_e
   H+ [extracellular space] + L-Lactate [extracellular space] <=> H+ [cytosol] + L-Lactate [cytosol]

265. export_MNXM179
   L-Lactate [cytosol] => L-Lactate [extracellular space]

266. MNXR101265_e
   H2O [cytosol] + ATP [cytosol] + L-Lysine [extracellular space] => H+ [cytosol] + ADP [cytosol] + L-Lysine [cytosol] + Phosphate [cytosol]
   Genes: Soil768D1|Soil768D1.peg.3035

267. MNXR101267_e
   L-Lysine [cytosol] + H+ [extracellular space] => H+ [cytosol] + L-Lysine [extracellular space]

268. MNXR101266_e
   H+ [extracellular space] + L-Lysine [extracellular space] => H+ [cytosol] + L-Lysine [cytosol]
   Genes: Soil768D1|Soil768D1.peg.3157

269. MNXR101362_e
   H2O [cytosol] + ATP [cytosol] + Maltose [extracellular space] => H+ [cytosol] + Maltose [cytosol] + ADP [cytosol] + Phosphate [cytosol]
   Genes: Soil768D1|Soil768D1.peg.2539 or (Soil768D1|Soil768D1.peg.66 and Soil768D1|Soil768D1.peg.67)

270. export_MNXM165
   Maltose [cytosol] => Maltose [extracellular space]

271. MNXR101363_e
   Phosphoenolpyruvate [cytosol] + Maltose [extracellular space] => Pyruvate [cytosol] + Maltose 6'-phosphate [cytosol]

272. MNXR138574_e
   H+ [extracellular space] + D-Mannose 1-phosphate [extracellular space] <=> H+ [cytosol] + D-Mannose 1-phosphate [cytosol]

273. export_MNXM836
   D-Mannose 1-phosphate [cytosol] => D-Mannose 1-phosphate [extracellular space]

274. MNXR138580_e
   Phosphoenolpyruvate [cytosol] + D-Mannose [extracellular space] => Pyruvate [cytosol] + D-Mannose 6-phosphate [cytosol]
   Genes: Soil768D1|Soil768D1.peg.237 or Soil768D1|Soil768D1.peg.5721

275. MNXR101403_e
   H+ [extracellular space] + D-Mannose [extracellular space] => H+ [cytosol] + D-Mannose [cytosol]
   Genes: Soil768D1|Soil768D1.peg.1091

276. export_MNXM182
   D-Mannose [cytosol] => D-Mannose [extracellular space]

277. MNXR138587_e
   H+ [extracellular space] + Melibiose [extracellular space] => H+ [cytosol] + Melibiose [cytosol]
   Genes: none (spontaneous)

278. MNXR138588_e
   Melibiose [cytosol] + H+ [extracellular space] => H+ [cytosol] + Melibiose [extracellular space]
   Genes: Soil768D1|Soil768D1.peg.3914

279. MNXR101464_e
   Methanol [extracellular space] <=> Methanol [cytosol]
   Genes: (Soil768D1|Soil768D1.peg.2277 and Soil768D1|Soil768D1.peg.4096 and Soil768D1|Soil768D1.peg.4097) or (Soil768D1|Soil768D1.peg.414 and Soil768D1|Soil768D1.peg.415 and Soil768D1|Soil768D1.peg.416) or (Soil768D1|Soil768D1.peg.5380 and Soil768D1|Soil768D1.peg.5381 and Soil768D1|Soil768D1.peg.5383)

280. export_MNXM157
   Methanol [cytosol] => Methanol [extracellular space]

281. MNXR101669_e
   Mn2+ [cytosol] + H+ [extracellular space] => H+ [cytosol] + Mn2+ [extracellular space]
   Genes: Soil768D1|Soil768D1.peg.1743 or Soil768D1|Soil768D1.peg.2925 or Soil768D1|Soil768D1.peg.3643

282. MNXR101670_e
   Mn2+ [extracellular space] => Mn2+ [cytosol]
   Genes: Soil768D1|Soil768D1.peg.3735 or (Soil768D1|Soil768D1.peg.1454 and Soil768D1|Soil768D1.peg.1455) or (Soil768D1|Soil768D1.peg.430 and Soil768D1|Soil768D1.peg.431 and Soil768D1|Soil768D1.peg.432 and Soil768D1|Soil768D1.peg.433)

283. MNXR101680_e
   H2O [cytosol] + ATP [cytosol] + Mn2+ [extracellular space] => H+ [cytosol] + Mn2+ [cytosol] + ADP [cytosol] + Phosphate [cytosol]

284. MNXR101681_e
   H+ [extracellular space] + Mn2+ [extracellular space] => H+ [cytosol] + Mn2+ [cytosol]

285. MNXR103093_e
   Propionate (n-C3:0) [extracellular space] + Sodium [extracellular space] => Propionate (n-C3:0) [cytosol] + Sodium [cytosol]
   Genes: Soil768D1|Soil768D1.peg.216

286. export_MNXM162260
   Propionate (n-C3:0) [cytosol] => Propionate (n-C3:0) [extracellular space]

287. MNXR103210_e
   H2O [cytosol] + ATP [cytosol] + L-Proline [extracellular space] => H+ [cytosol] + L-Proline [cytosol] + ADP [cytosol] + Phosphate [cytosol]
   Genes: Soil768D1|Soil768D1.peg.1273 or Soil768D1|Soil768D1.peg.3558 or Soil768D1|Soil768D1.peg.5068 or Soil768D1|Soil768D1.peg.5266 or Soil768D1|Soil768D1.peg.5759

288. MNXR103211_e
   H+ [extracellular space] + L-Proline [extracellular space] <=> H+ [cytosol] + L-Proline [cytosol]
   Genes: Soil768D1|Soil768D1.peg.4571

289. MNXR103213_c
   L-Proline [cytosol] <=> L-Proline [extracellular space]
   Genes: Soil768D1|Soil768D1.peg.4892

290. MNXR103197_e
   L-Proline [extracellular space] + Sodium [extracellular space] => L-Proline [cytosol] + Sodium [cytosol]
   Genes: Soil768D1|Soil768D1.peg.1061

291. export_MNXM114
   L-Proline [cytosol] => L-Proline [extracellular space]

292. MNXR104034_e
   H2O [cytosol] + ATP [cytosol] + D-Ribose [extracellular space] => H+ [cytosol] + D-Ribose [cytosol] + ADP [cytosol] + Phosphate [cytosol]
   Genes: Soil768D1|Soil768D1.peg.1015

293. MNXR104035_e
   H2O [cytosol] + D-Ribose [cytosol] + ATP [cytosol] => H+ [cytosol] + ADP [cytosol] + Phosphate [cytosol] + D-Ribose [extracellular space]

294. export_MNXM242
   D-Ribose [cytosol] => D-Ribose [extracellular space]

295. MNXR104494_e
   H2O [cytosol] + ATP [cytosol] + Spermidine [extracellular space] => H+ [cytosol] + Spermidine [cytosol] + ADP [cytosol] + Phosphate [cytosol]
   Genes: Soil768D1|Soil768D1.peg.693

296. MNXR104497_e
   Spermidine [cytosol] + H+ [extracellular space] => H+ [cytosol] + Spermidine [extracellular space]

297. MNXR104618_e
   H2O [cytosol] + ATP [cytosol] + Succinate [extracellular space] => H+ [cytosol] + Succinate [cytosol] + ADP [cytosol] + Phosphate [cytosol]
   Genes: Soil768D1|Soil768D1.peg.5346 and Soil768D1|Soil768D1.peg.5347 and Soil768D1|Soil768D1.peg.5348

298. export_MNXM25
   Succinate [cytosol] => Succinate [extracellular space]

299. MNXR104620_e
   2 H+ [extracellular space] + Succinate [extracellular space] => 2 H+ [cytosol] + Succinate [cytosol]
   Genes: Soil768D1|Soil768D1.peg.1297

300. MNXR104849_e
   H2O [cytosol] + ATP [cytosol] + L-Threonine [extracellular space] => H+ [cytosol] + L-Threonine [cytosol] + ADP [cytosol] + Phosphate [cytosol]
   Genes: Soil768D1|Soil768D1.peg.363

301. MNXR104851_e
   L-Threonine [cytosol] + H+ [extracellular space] => H+ [cytosol] + L-Threonine [extracellular space]
   Genes: Soil768D1|Soil768D1.peg.1549 or (Soil768D1|Soil768D1.peg.1549 and Soil768D1|Soil768D1.peg.1616) or (Soil768D1|Soil768D1.peg.1549 and Soil768D1|Soil768D1.peg.3298 and Soil768D1|Soil768D1.peg.711) or (Soil768D1|Soil768D1.peg.1549 and Soil768D1|Soil768D1.peg.3296 and Soil768D1|Soil768D1.peg.3298 and Soil768D1|Soil768D1.peg.711)

302. MNXR105045_e
   Undecaprenyl phosphate [extracellular space] => Undecaprenyl phosphate [cytosol]
   Genes: Soil768D1|Soil768D1.peg.2279 or Soil768D1|Soil768D1.peg.2501

303. export_MNXM251
   Undecaprenyl phosphate [cytosol] => Undecaprenyl phosphate [extracellular space]

304. MNXR105148_e
   H+ [extracellular space] + Uracil [extracellular space] => H+ [cytosol] + Uracil [cytosol]
   Genes: Soil768D1|Soil768D1.peg.4085

305. export_MNXM158
   Uracil [cytosol] => Uracil [extracellular space]

306. MNXR97475_c
   H2O [cytosol] + ATP [cytosol] + L alanylglycine [extracellular space] => H+ [cytosol] + L alanylglycine [cytosol] + ADP [cytosol] + Phosphate [cytosol]
   Genes: Soil768D1|Soil768D1.peg.1906 or Soil768D1|Soil768D1.peg.491

307. export_MNXM15783
   L alanylglycine [cytosol] => L alanylglycine [extracellular space]

308. MNXR142139_c
   H2O [cytosol] + ATP [cytosol] + Amylotriose [extracellular space] => H+ [cytosol] + ADP [cytosol] + Phosphate [cytosol] + Amylotriose [cytosol]
   Genes: Soil768D1|Soil768D1.peg.2233 or Soil768D1|Soil768D1.peg.1059

309. export_MNXM722790
   Amylotriose [cytosol] => Amylotriose [extracellular space]

Subsystem: Transport